tetrapyrrole biosynthesis II (from glycine) in Edwardsiella tarda
Subsystem of Generated by homology with MetaCyc database (JunGeng/Microbiota-D3), a genome-scale metabolic model of Edwardsiella tarda. It holds 3 reactions and 3 genes.

1. porphobilinogen synthase (PORPHOBILSYNTH-RXN), EC 4.2.1.24
   2 5-aminolevulinate -> porphobilinogen + H+ + 2 H2O  (system)
   Genes: hemB [WP_005297183.1]

2. porphobilinogen deaminase;hydroxymethylbilane synthase (OHMETHYLBILANESYN-RXN), EC 2.5.1.61
   4 porphobilinogen + H2O -> 4 ammonium + preuroporphyrinogen  (system)
   Genes: WP_005297128.1

3. uroporphyrinogen III synthase;uroporphyrinogen III cosynthetase;uroporphyrinogen-III synthase (UROGENIIISYN-RXN), EC 4.2.1.75
   preuroporphyrinogen -> uroporphyrinogen-III + H2O  (system)
   Genes: hemD [WP_005290187.1]

Genes: hemD, hemB, WP_005297128.1